D-Glutamine and D-glutamate metabolism in an organism or community that the file does not name
Subsystem of Dias2019 - GSM model of S. pneumoniae R6 (bgoli/cbmpy-web-curator), a genome-scale metabolic model of an organism or community that the file does not name. It holds 5 reactions and 7 genes.

reaction | equation | compartment | EC | gene rule | PMID
2-Oxoglutarate+NH3+NADPH+H+=>L-Glutamate+NADP++H2O | 2-Oxoglutarate + H+ + NH3 + NADPH → H2O + NADP+ + L-Glutamate | cytoplasmic | 1.4.1.13, 1.4.1.3, 1.4.1.4 | gdhA | -
L-Glutamate<=>D-Glutamate | L-Glutamate ⇌ D-Glutamate | cytoplasmic | 5.1.1.3 | murI | -
ATP+UDP-N-acetylmuramoyl-L-alanine+D-Glutamate=>ADP+Orthophosphate+UDP-N-acetylmuramoyl-L-alanyl-D-glutamate | ATP + D-Glutamate + UDP-N-acetylmuramoyl-L-alanine → UDP-N-acetylmuramoyl-L-alanyl-D-glutamate + Orthophosphate + ADP | cytoplasmic | 6.3.2.9 | murD | -
L-Glutamate+NH3=>L-Glutamine+H2O | NH3 + L-Glutamate → H2O + L-Glutamine | cytoplasmic | 1.4.1.13, 1.4.7.1, 3.5.1.2, 3.5.1.38, 6.3.5.4, 6.3.5.5 | spr0789 or carA or carB | -
ATP+UDP-N-acetylmuramate+L-Alanine=>ADP+Orthophosphate+UDP-N-acetylmuramoyl-L-alanine | UDP-N-acetylmuramate + ATP + L-Alanine → Orthophosphate + UDP-N-acetylmuramoyl-L-alanine + ADP | cytoplasmic | 6.3.2.8 | murC | -

Genes: gdhA, murI, murD, murC, spr0789, carA, carB